Glycolysis / Gluconeogenesis in Liquorilactobacillus hordei DSM 19519
Subsystem of Lactobacillus hordei DSM 19519 (Tjmoutinho/Lactobacillus), a genome-scale metabolic model of Liquorilactobacillus hordei DSM 19519. It holds 19 reactions and 29 genes.
The model file names no subsystems; reactions are grouped by the subsystem or pathway that their identifiers have in BiGG, VMH, KEGG or MetaCyc, so a group may be only a fragment of its pathway.

1. ITP:oxaloacetate carboxy-lyase (adding ITP; phosphoenolpyruvate-forming) (rxn00519_c), EC 4.1.1.32
   Oxaloacetate + ITP ⇌ CO2 + Phosphoenolpyruvate + IDP  (cytosol)
   Genes: 1423759_._3_._peg_._1755

2. ATP:pyruvate 2-O-phosphotransferase (rxn00148_c), EC 2.7.1.40
   ATP + Pyruvate ⇌ ADP + Phosphoenolpyruvate + H+  (cytosol)
   Genes: 1423759_._3_._peg_._37

3. 2-phospho-D-glycerate hydro-lyase (phosphoenolpyruvate-forming) (rxn00459_c), EC 4.2.1.11
   2-Phospho-D-glycerate ⇌ H2O + Phosphoenolpyruvate  (cytosol)
   Genes: 1423759_._3_._peg_._1625 or (1423759_._3_._peg_._391 or 1423759_._3_._peg_._748)

4. Salicin 6-phosphate glucohydrolase (rxn03482_c), EC 3.2.1.86
   H2O + Salicin-6P → beta-D-Glucose 6-phosphate + Saligenin  (cytosol)
   Genes: (1423759_._3_._peg_._1870 or 1423759_._3_._peg_._1992 or 1423759_._3_._peg_._2119 or 1423759_._3_._peg_._2123 or 1423759_._3_._peg_._344 or 1423759_._3_._peg_._891) or (1423759_._3_._peg_._1870 or 1423759_._3_._peg_._1992 or 1423759_._3_._peg_._2119 or 1423759_._3_._peg_._2123 or 1423759_._3_._peg_._344 or 1423759_._3_._peg_._891)

5. beta-D-Glucose 6-phosphate ketol-isomerase (rxn02380_c), EC 5.3.1.9
   beta-D-Glucose 6-phosphate ⇌ D-fructose-6-phosphate  (cytosol)
   Genes: 1423759_._3_._peg_._958

6. ATP:beta-D-glucose 6-phosphotransferase (rxn01169_c), EC 2.7.1.1, 2.7.1.2
   ATP + beta-D-Glucose ⇌ ADP + H+ + beta-D-Glucose 6-phosphate  (cytosol)
   Genes: 1423759_._3_._peg_._1765

7. alpha-D-Glucose 6-phosphate ketol-isomerase (rxn01977_c), EC 5.1.3.15, 5.3.1.9
   D-glucose-6-phosphate ⇌ beta-D-Glucose 6-phosphate  (cytosol)
   Genes: 1423759_._3_._peg_._958

8. D-Glyceraldehyde-3-phosphate:NAD+ oxidoreductase(phosphorylating) (rxn00781_c), EC 1.2.1.12, 1.2.1.59
   NAD + Phosphate + Glyceraldehyde3-phosphate ⇌ NADH + H+ + 1,3-Bisphospho-D-glycerate  (cytosol)
   Genes: 1423759_._3_._peg_._1628

9. ATP:3-phospho-D-glycerate 1-phosphotransferase (rxn01100_c), EC 2.7.2.3
   ATP + 3-Phosphoglycerate ⇌ ADP + 1,3-Bisphospho-D-glycerate  (cytosol)
   Genes: 1423759_._3_._peg_._1627

10. 3-phospho-D-glycerate 1,2-phosphomutase (rxn01216_c), EC 5.4.2.1, 5.4.2.4
   H+ + 1,3-Bisphospho-D-glycerate ⇌ DPG  (cytosol)
   Genes: 1423759_._3_._peg_._1947 or 1423759_._3_._peg_._550

11. GTP:oxaloacetate carboxy-lyase (adding GTP;phosphoenolpyruvate-forming) (rxn00305_c), EC 4.1.1.32
   Oxaloacetate + GTP → CO2 + GDP + Phosphoenolpyruvate  (cytosol)
   Genes: 1423759_._3_._peg_._1755

12. (S)-Lactate:NAD+ oxidoreductase (rxn00499_c), EC 1.1.1.27
   NAD + L-Lactate ⇌ NADH + Pyruvate + H+  (cytosol)
   Genes: (1423759_._3_._peg_._1300 or 1423759_._3_._peg_._1308 or 1423759_._3_._peg_._728) or (1423759_._3_._peg_._1300 or 1423759_._3_._peg_._1308 or 1423759_._3_._peg_._728)

13. pyruvate:thiamin diphosphate acetaldehydetransferase (decarboxylating) (rxn00011_c), EC 1.2.4.1, 2.2.1.6, 4.1.1.1
   Pyruvate + TPP + H+ → CO2 + 2-Hydroxyethyl-ThPP  (cytosol)
   Genes: 1423759_._3_._peg_._304 or (1423759_._3_._peg_._359 and 1423759_._3_._peg_._360)

14. 2-(alpha-Hydroxyethyl)thiamine diphosphate:lipoamide (rxn02342_c), EC 1.2.4.1
   Lipoamide + 2-Hydroxyethyl-ThPP ⇌ TPP + S-Acetyldihydrolipoamide  (cytosol)
   Genes: 1423759_._3_._peg_._359 and 1423759_._3_._peg_._360

15. acetyl-CoA:enzyme N6-(dihydrolipoyl)lysine S-acetyltransferase (rxn01871_c), EC 2.3.1.12
   Acetyl-CoA + Dihydrolipoamide ⇌ CoA + S-Acetyldihydrolipoamide  (cytosol)
   Genes: 1423759_._3_._peg_._361

16. D-glyceraldehyde-3-phosphate aldose-ketose-isomerase (rxn00747_c), EC 5.3.1.1
   Glyceraldehyde3-phosphate ⇌ Glycerone-phosphate  (cytosol)
   Genes: 1423759_._3_._peg_._1626

17. Arbutin 6-phosphate glucohydrolase (rxn03481_c), EC 3.2.1.86
   H2O + Arbutin-6P → Quinol + beta-D-Glucose 6-phosphate  (cytosol)
   Genes: (1423759_._3_._peg_._1870 or 1423759_._3_._peg_._1992 or 1423759_._3_._peg_._2119 or 1423759_._3_._peg_._2123 or 1423759_._3_._peg_._344 or 1423759_._3_._peg_._891) or (1423759_._3_._peg_._1870 or 1423759_._3_._peg_._1992 or 1423759_._3_._peg_._2119 or 1423759_._3_._peg_._2123 or 1423759_._3_._peg_._344 or 1423759_._3_._peg_._891)

18. 2-Phospho-D-glycerate 2,3-phosphomutase (rxn01106_c), EC 5.4.2.1, 5.4.2.11, 5.4.2.12
   2-Phospho-D-glycerate ⇌ 3-Phosphoglycerate  (cytosol)
   Genes: 1423759_._3_._peg_._1197 or 1423759_._3_._peg_._593

19. Ethanol:NAD+ oxidoreductase (rxn00543_c), EC 1.1.1.1, 1.1.1.71
   NAD + Ethanol ⇌ NADH + H+ + Acetaldehyde  (cytosol)
   Genes: (1423759_._3_._peg_._1614 or 1423759_._3_._peg_._1856) or (1423759_._3_._peg_._1614 or 1423759_._3_._peg_._1856)